Starch and sucrose metabolism - Bifidobacterium animalis subsp. lactis V9
KEGG pathway blv00500
Organism: Bifidobacterium animalis subsp. lactis V9 (Prokaryotes > Bacteria > Actinomycetota > Bifidobacterium)
Derived from the reference map by orthology, which does not show that the pathway is active here.
Class: Metabolism > Carbohydrate metabolism

[Glycogen degradation, glycogen => glucose-6P (module M00855, complete in this genome)]
1) Starch => D-Glucose 1-phosphate. Starch + Orthophosphate <=> Amylose + D-Glucose 1-phosphate (R02111, EC 2.4.1.1). Catalysed by glycogen phosphorylase: BalV_0074; 4-alpha-glucanotransferase: BalV_0358, BalV_1515; pullulanase: BalV_1510.
2) D-Glucose 1-phosphate <=> D-Glucose 6-phosphate (R08639, EC 5.4.2.2). Catalysed by phosphoglucomutase: BalV_0408.

[Trehalose biosynthesis, D-glucose-1P => trehalose (module M00565, partly present)]
1) D-Glucose 1-phosphate => ADP-glucose. ATP + D-Glucose 1-phosphate <=> Diphosphate + ADP-glucose (R00948, EC 2.7.7.27). Catalysed by glucose-1-phosphate adenylyltransferase: glgC (BalV_0878).
2) ADP-glucose => Amylose. Reaction R02421. No gene is listed for this step.
3) Amylose <=> Starch (R02110, EC 2.4.1.18). Catalysed by 1,4-alpha-glucan branching enzyme: BalV_0958.
4) Starch => Maltodextrin. Starch + n H2O <=> (n+1) Maltodextrin (R11261, EC 3.2.1.68). Catalysed by isoamylase: BalV_0361, BalV_0941.
5) Maltodextrin <=> 1-alpha-D-[(1->4)-alpha-D-Glucosyl](n-1)-alpha-D-glucopyranoside. Reaction R01824. No gene is listed for this step.
6) 1-alpha-D-[(1->4)-alpha-D-Glucosyl](n-1)-alpha-D-glucopyranoside => alpha,alpha-Trehalose. Reaction R11256. No gene is listed for this step.

[Further reactions]
  D-Glucose 1-phosphate => UDP-glucose. UTP + D-Glucose 1-phosphate <=> Diphosphate + UDP-glucose (R00289, EC 2.7.7.9). Catalysed by UTP--glucose-1-phosphate uridylyltransferase: BalV_0780.
  D-Glucose 6-phosphate <=> D-Fructose 6-phosphate (R00771, EC 5.3.1.9). Catalysed by glucose-6-phosphate isomerase: BalV_0284.
  D-Glucose 1-phosphate + ADP-glucose => alpha-Maltose 1-phosphate. ADP-glucose + D-Glucose 1-phosphate <=> ADP + alpha-Maltose 1-phosphate (R11530, EC 2.4.1.342). Catalysed by alpha-maltose-1-phosphate synthase: BalV_0854.
  alpha-Maltose 1-phosphate => Amylose. alpha-Maltose 1-phosphate + Amylose(n) <=> Orthophosphate + Amylose(n+2) (R09994, EC 2.4.99.16). Catalysed by starch synthase (maltosyl-transferring): BalV_1412.
  Cellobiose => D-Glucose. Cellobiose + H2O <=> 2 D-Glucose (R00306, EC 3.2.1.21). Catalysed by beta-glucosidase: BalV_0047, BalV_1499; beta-glucosidase: BalV_0147.
  Cellodextrin => Cellobiose + D-Glucose. Cellodextrin + (n-2) H2O <=> (n-2) D-Glucose + Cellobiose (R02887, EC 3.2.1.21). Catalysed by beta-glucosidase: BalV_0047, BalV_1499; beta-glucosidase: BalV_0147.
  Starch <=> Dextrin + Maltose (R02112, EC 3.2.1.1). Catalysed by alpha-amylase: BalV_0917.
  Maltose => D-Glucose. Maltose + H2O <=> 2 D-Glucose (R00028, EC 3.2.1.20). Catalysed by alpha-glucosidase: alpha-1 (BalV_1092), alpha-1 (BalV_1521).
  Maltose => D-Glucose + Amylose. Amylose + n D-Glucose <=> n Maltose (R05196, EC 2.4.1.25). Catalysed by 4-alpha-glucanotransferase: BalV_0358, BalV_1515.
  Dextrin => D-Glucose. Dextrin + H2O <=> D-Glucose + Dextrin (R01791, EC 3.2.1.10). Catalysed by oligo-1,6-glucosidase: BalV_1535.
  Maltodextrin => Maltose. Maltodextrin + H2O <=> Maltose (R11262, EC 3.2.1.1). Catalysed by alpha-amylase: BalV_0917.
  Sucrose => D-Glucose + D-Fructose. Sucrose + H2O <=> D-Fructose + D-Glucose (R00801, EC 3.2.1.10, 3.2.1.20, 3.2.1.26). Catalysed by oligo-1,6-glucosidase: BalV_1535; alpha-glucosidase: alpha-1; beta-fructofuranosidase: BalV_1205.
  D-Fructose => D-Fructose 6-phosphate. ATP + D-Fructose <=> ADP + D-Fructose 6-phosphate (R00760, EC 2.7.1.4). Catalysed by fructokinase: BalV_1141.
  Sucrose <=> D-Fructose + D-Glucose 1-phosphate. Sucrose + Orthophosphate <=> D-Fructose + D-Glucose 1-phosphate (R00803, EC 2.4.1.7). Catalysed by sucrose phosphorylase: BalV_0134.
  Sucrose 6-phosphate => D-Fructose + D-Glucose 6-phosphate. Sucrose 6-phosphate + H2O <=> D-Fructose + D-Glucose 6-phosphate (R03921, EC 3.2.1.26). Catalysed by beta-fructofuranosidase: BalV_1205.
  Isomaltose => D-Glucose. Isomaltose + H2O <=> alpha-D-Glucose + D-Glucose (R01718, EC 3.2.1.10). Catalysed by oligo-1,6-glucosidase: BalV_1535.
  beta-D-Glucoside => D-Glucose. beta-D-Glucoside + H2O <=> D-Glucose + ROH (R03527, EC 3.2.1.21). Catalysed by beta-glucosidase: BalV_0047, BalV_1499; beta-glucosidase: BalV_0147.

[Modules complete in this genome]
  Glycogen degradation, glycogen => glucose-6P (M00855)
